Folate biosynthesis in Chlamydia muridarum str. Nigg
Subsystem of KBase model GCF_000006685.1, a genome-scale metabolic model of Chlamydia muridarum str. Nigg. It holds 9 reactions and 3 genes.
The model file names no subsystems; reactions are grouped by the subsystem or pathway that their identifiers have in BiGG, VMH, KEGG or MetaCyc, so a group may be only a fragment of its pathway.

1. Tetrahydrofolate:L-glutamate gamma-ligase (ADP-forming), EC 6.3.2.17
   ATP + L-Glutamate + Tetrahydrofolate => ADP + Phosphate + H+ + THF-L-glutamate  (cytosol)
   Genes: TC_RS04575

2. 2-Amino-4-hydroxy-6-(erythro-1,2,3-trihydroxypropyl) dihydropteridine triphosphate phosphohydrolase (alkaline optimum), EC 3.1.3.1
   3 H2O + 7,8-Dihydroneopterin 3'-triphosphate => 3 Phosphate + 3 H+ + Dihydroneopterin  (cytosol)

3. 2-amino-4-hydroxy-6-(D-erythro-1,2,3-trihydroxypropyl)-7,8-dihydropteridine glycolaldehyde-lyase, EC 4.1.2.25
   Dihydroneopterin <=> Glycolaldehyde + 6-hydroxymethyl dihydropterin  (cytosol)
   Genes: folB [TC_RS04590]

4. ATP:2-amino-4-hydroxy-6-hydroxymethyl-7,8-dihydropteridine 6'-pyrophosphotransferase, EC 2.7.6.3
   ATP + 6-hydroxymethyl dihydropterin <=> AMP + H+ + 2-Amino-4-hydroxy-6-hydroxymethyl-7-8-dihydropteridinediphosphate  (cytosol)
   Genes: folP [TC_RS04585]

5. 2-amino-4-hydroxy-6-hydroxymethyl-7,8-dihydropteridine-diphosphate:4-aminobenzoate 2-amino-4-hydroxydihydropteridine-6-methenyltransferase, EC 2.5.1.15
   ABEE + 2-Amino-4-hydroxy-6-hydroxymethyl-7-8-dihydropteridinediphosphate => PPi + H+ + Dihydropteroate  (cytosol)
   Genes: folP [TC_RS04585]

6. 2-amino-4-hydroxy-6-hydroxymethyl-7,8-dihydropteridine:4-aminobenzoate 2-amino-4-hydroxydihydropteridine-6-methenyltransferase, EC 2.5.1.15
   ABEE + 6-hydroxymethyl dihydropterin <=> H2O + Dihydropteroate  (cytosol)
   Genes: folP [TC_RS04585]

7. 7,8-dihydropteroate:L-glutamate ligase (ADP-forming), EC 6.3.2.12, 6.3.2.17
   ATP + L-Glutamate + Dihydropteroate => ADP + Phosphate + H+ + Dihydrofolate  (cytosol)

8. PABB
   NH3 + Chorismate => H2O + ADC  (cytosol)

9. 4-amino-4-deoxychorismate pyruvate-lyase, EC 4.1.3.38
   ADC => Pyruvate + H+ + ABEE  (cytosol)